One subsystem of faecalibacterium_taiwanense (brovolia/bacmodel), a genome-scale metabolic model of Faecalibacterium taiwanense: 3 reactions and 2 genes.

- L-Glutamine + D-fructose-6-phosphate ⇌ L-Glutamate + D-Glucosamine phosphate in the cytosol. L-glutamine:D-fructose-6-phosphate isomerase (deaminating) (EC 2.6.1.16), encoded by scaffold2_size492260_282. KEGG R00768; MetaNetX MNXR106675.
- L-Glutamine + 6-O-phosphonato-beta-D-fructofuranose ⇌ L-Glutamate + D-Glucosamine phosphate in the cytosol. L-glutamine:D-fructose-6-phosphate isomerase (deaminating) (EC 2.6.1.16), encoded by scaffold2_size492260_282.
- D-Glucosamine1-phosphate ⇌ D-Glucosamine phosphate in the cytosol. D-Glucosamine 1-phosphate 1,6-phosphomutase (EC 5.4.2.10), encoded by scaffold4_size319973_48. KEGG R02060; MetaNetX MNXR102526.

Subsystem: CMP-legionaminate biosynthesis I